"'Nostoc azollae' 0708" (bernardnguyen/RetSynth): Exchange and demand reactions
Organism: 'Nostoc azollae' 0708
59 reactions.

Boundary reactions, extracellular, both ways: H+; Pb; PPi; Cd2+; H2O; L-Glutamate; Na+; Cu2+; NH3; Citrate; fe3; Mg; K+; L-Lactate; Phosphate; Sulfate; Co2+; Cl-; Hg2+; Fe(III)dicitrate; H2S2O3; BIOT; Mn2+; O2; CO2; Gly-Tyr; S-Adenosyl-L-methionine; 2-Methylbutanal; Gly-Leu; TTP; Aminoethanol; Gly-Phe; Lanosterol; Ca2+; Cys-Gly; Thiamine phosphate; dATP; NADP; Menaquinone 7; Oxidized glutathione; Spermidine; meso-2,6-Diaminopimelate; L-Lysine; Riboflavin; Heme; Zn2+; L-Tryptophan; Myristic acid; dGTP; CoA; Folate; Gly-Met; Adenosine 3-5-bisphosphate; GTP; L-Isoleucine; Maltohexaose; ocdca; L-Valine.
Boundary reactions, cytosol, both ways: Biomass.